MetaCyc:L-phenylalanine degradation III in an organism or community that the file does not name
Subsystem of Model Exported from COBRA Toolbox (emilpaulitz/PCM), a genome-scale metabolic model of an organism or community that the file does not name. It holds 3 reactions and 13 genes.

reaction | equation | compartment | EC | gene rule | PMID
R00694: L-Phenylalanine:2-oxoglutarate aminotransferase | alpha-Ketoglutarate, 2-Oxoglutarate + Phenylalanine <-> Glutamate + Phenylpyruvate | chloroplast | 2.6.1.1, 2.6.1.9 | HYC85_017090 or lcl_JACBKZ010000011.1_prot_KAF5938336.1_28 | -
R01377: phenylpyruvate carboxy-lyase (phenylacetaldehyde-forming) | H+, proton + Phenylpyruvate -> CO2, carbon dioxide + Phenylacetaldehyde | chloroplast | 4.1.1.43 | Potri.006G102500 or Potri.017G151900 or Potri.009G073700 or Potri.016G120100 or Potri.011G064000 or Potri.T102400 or Potri.T143400 or Potri.004G054100 | -
R02611: phenylethylalcohol:NAD+ oxidoreductase | NAD+ + Phenylethyl alcohol <-> NADH + H+, proton + Phenylacetaldehyde | chloroplast | 1.1.1.90 | lcl_JACBKZ010000002.1_prot_KAF5957334.1_1126 or lcl_JACBKZ010000003.1_prot_KAF5953394.1_109 or lcl_JACBKZ010000010.1_prot_KAF5939974.1_192 | -